SRR9220737.asm1 (Gibbons-Lab/2021_microbiome_course_data): Inorganic Ion Transport and Metabolism
Organism: an organism or community that the file does not name
45 reactions and 43 genes.
The model file names no subsystems; reactions are grouped by the subsystem or pathway that their identifiers have in BiGG, VMH, KEGG or MetaCyc, so a group may be only a fragment of its pathway.

- Calcium [cytosol] + Sodium [periplasm] ⇌ Calcium [periplasm] + Sodium [cytosol]. Calcium / sodium antiporter (1:1), no gene assigned.
- ATP [cytosol] + Copper [cytosol] + H2O [cytosol] → ADP [cytosol] + Copper [periplasm] + H+ [cytosol] + Phosphate [cytosol]. Copper (Cu+2) ABC transporter (periplasm) (EC 3.6.3.4), encoded by k141_14_7 or k141_22_157 or k141_22_77.
- ATP [cytosol] + Fe2+ [periplasm] + H2O [cytosol] → ADP [cytosol] + Fe2+ [cytosol] + H+ [cytosol] + Phosphate [cytosol]. Iron (II) transport via ABC system (periplasm), encoded by k141_33_156 or k141_33_221.
- Fe2+ [periplasm] + H+ [periplasm] → Fe2+ [cytosol] + H+ [cytosol]. Iron (II) transport in via proton symport (periplasm), encoded by k141_19_4.
- ATP [cytosol] + Fe(III)dicitrate [periplasm] + H2O [cytosol] → ADP [cytosol] + 2 Citrate [cytosol] + Iron (Fe3+) [cytosol] + H+ [cytosol] + Phosphate [cytosol]. Iron transport from ferric-dicitrate via ABC system (periplasm), encoded by k141_33_330 or k141_33_503 or k141_4_56.
- ATP [cytosol] + Iron (Fe3+) [periplasm] + H2O [cytosol] → ADP [cytosol] + Iron (Fe3+) [cytosol] + H+ [cytosol] + Phosphate [cytosol]. Iron (III) transport via ABC system (periplasm to cytoplasm) (EC 3.6.3.30), encoded by k141_30_25.
- ATP [cytosol] + Fe-enterobactin [periplasm] + H2O [cytosol] → ADP [cytosol] + Fe-enterobactin [cytosol] + H+ [cytosol] + Phosphate [cytosol]. Fe-enterobactin transport via ABC system (periplasm) (EC 3.6.3.34), encoded by k141_33_503.
- FADH2 + 2 Fe-enterobactin → 2 Enterochelin + FAD + 2 Fe2+ + 2 H+ in the cytosol. Fe-enterobactin reduction (Fe(III)-unloading), no gene assigned.
- Enterochelin [periplasm] + H+ [periplasm] → Enterochelin [extracellular space] + H+ [cytosol]. Enterochelin transport (secretion periplasm), no gene assigned.
- Hydrogen sulfide + 2 O2 → 2 H+ + Sulfate in the cytosol. Hydrogen sulfide oxidation, spontaneous (no gene).
- ATP [cytosol] + H2O [cytosol] + Mercury charged 2 [cytosol] → ADP [cytosol] + H+ [cytosol] + Mercury charged 2 [periplasm] + Phosphate [cytosol]. Mercury (Hg+2) ABC transporter (periplasm), encoded by k141_14_7 or k141_22_157 or k141_22_77.
- ATP [cytosol] + H2O [cytosol] + Potassium [periplasm] → ADP [cytosol] + H+ [cytosol] + Potassium [cytosol] + Phosphate [cytosol]. Potassium ABC transporter (periplasm) (EC 3.6.3.10, 3.6.3.12), encoded by (k141_22_156 and k141_22_157 and k141_22_158) or (k141_22_156 and k141_22_157 and k141_22_158 and k141_22_159).
- H+ [periplasm] + Potassium [periplasm] → H+ [cytosol] + Potassium [cytosol]. Potassium transport in via proton symport (periplasm), encoded by k141_25_36 or k141_2_6.
- ATP [cytosol] + H2O [cytosol] + Magnesium [periplasm] → ADP [cytosol] + H+ [cytosol] + Magnesium [cytosol] + Phosphate [cytosol]. Magnesium (Mg+2) ABC transporter (ubtake, periplasm) (EC 3.6.3.2), encoded by k141_30_94 or k141_6_2.
- 2 H+ [periplasm] + Sodium [cytosol] → 2 H+ [cytosol] + Sodium [periplasm]. Sodium proton antiporter (H:NA is 2) (periplasm), encoded by k141_33_137.
- Ammonium [periplasm] ⇌ Ammonium [cytosol]. Ammonia reversible transport (periplasm), encoded by k141_22_166 (can also be spontaneous).
- O2 [periplasm] ⇌ O2 [cytosol]. O2 transport via diffusion (periplasm), spontaneous (no gene).
- ATP [cytosol] + H2O [cytosol] + Phosphate [periplasm] → ADP [cytosol] + H+ [cytosol] + 2 Phosphate [cytosol]. Phosphate transport via ABC system (uptake, periplasm) (EC 3.6.3.27), encoded by (k141_22_337 and k141_22_339) or (k141_22_337 and k141_22_338 and k141_22_339) or (k141_22_336 and k141_22_337 and k141_22_338 and k141_22_339).
- ATP [cytosol] + H2O [cytosol] + Salmochelin-S4-Fe-III [periplasm] → ADP [cytosol] + H+ [cytosol] + Phosphate [cytosol] + Salmochelin-S4-Fe-III [cytosol]. Salmochelin S4 Fe III transport via ABC system periplasm, encoded by k141_33_503.
- FADH2 + 2 Salmochelin-S4-Fe-III → FAD + 2 Fe2+ + 4 H+ + 2 Salmochelin-S4 in the cytosol. Salmochelin S4 Fe III reduction Fe III unloading, no gene assigned.
- H+ [periplasm] + Salmochelin-S4 [periplasm] → H+ [cytosol] + Salmochelin-S4 [extracellular space]. Salmochelin S4 transport secretion periplasm, no gene assigned.
- Selenite [extracellular space] ⇌ Selenite [cytosol]. Selenite transport via diffusion, cytosol, no gene assigned.
- ATP [cytosol] + H2O [cytosol] + Selenate [periplasm] → ADP [cytosol] + H+ [cytosol] + Phosphate [cytosol] + Selenate [cytosol]. Selenatenate transport via ABC system (periplasm), encoded by k141_30_25 or k141_33_44 or (k141_22_21 and k141_22_250) or (k141_13_16 and k141_22_21 and k141_22_250).
- Selenate [extracellular space] ⇌ Selenate [cytosol]. SELt, no gene assigned.
- 2 H+ [periplasm] + Selenate [periplasm] → 2 H+ [cytosol] + Selenate [cytosol]. Selenate transport via proton symport (periplasm), encoded by k141_30_25.
- ATP [cytosol] + H2O [cytosol] + Selenite [periplasm] → ADP [cytosol] + H+ [cytosol] + Phosphate [cytosol] + Selenite [cytosol]. Selenite ABC transporter (periplasm), encoded by k141_33_44.
- H+ [periplasm] + Selenite [periplasm] → H+ [cytosol] + Selenite [cytosol]. Selenite transport via proton symport (periplasm), encoded by k141_30_25.
- ATP [cytosol] + H2O [cytosol] + Sulfate [periplasm] → ADP [cytosol] + H+ [cytosol] + Phosphate [cytosol] + Sulfate [cytosol]. Sulfate transport via ABC system (periplasm) (EC 3.6.3.25), encoded by k141_17_16 or k141_22_177 or k141_22_250 or k141_30_25 or k141_33_221 or k141_33_44 or k141_6_37 or (k141_13_16 and k141_22_21 and k141_22_250).
- ATP [cytosol] + H2O [cytosol] + Thiosulfate [periplasm] → ADP [cytosol] + H+ [cytosol] + Phosphate [cytosol] + Thiosulfate [cytosol]. Thiosulfate transport via ABC system (periplasm) (EC 3.6.3.25), encoded by k141_17_16 or k141_30_25 or k141_33_221 or k141_33_44 or k141_6_37 or (k141_13_16 and k141_22_21 and k141_22_250).
- ATP [cytosol] + Cadmium [cytosol] + H2O [cytosol] → ADP [cytosol] + Cadmium [periplasm] + H+ [cytosol] + Phosphate [cytosol]. Cadmium (Cd+2) ABC transporter (periplasm) (EC 3.6.3.3, 3.6.3.46), encoded by k141_14_7 or k141_22_157 or k141_22_77.
- Cadmium [periplasm] → Cadmium [cytosol]. Cadmium (+2) transport in via permease (no H+), no gene assigned.
- Cadmium [cytosol] + H+ [periplasm] → Cadmium [periplasm] + H+ [cytosol]. Cadmium (Cd+2) transport out via proton antiport (periplasm), encoded by k141_30_34.
- 2 Chloride [cytosol] + H+ [periplasm] → 2 Chloride [periplasm] + H+ [cytosol]. Chloride transport out via proton antiport (2:1) (periplasm), encoded by k141_22_88 or k141_6_25.
- Chloride [periplasm] → Chloride [cytosol]. Chloride ion transport in via diffusion (periplasm), encoded by k141_22_88.
- ATP [cytosol] + Co2+ [cytosol] + H2O [cytosol] → ADP [cytosol] + Co2+ [periplasm] + H+ [cytosol] + Phosphate [cytosol]. Cobalt (Co+2) ABC transporter (periplasm), encoded by k141_14_7 or k141_22_157 or k141_22_77 or (k141_25_32 and k141_33_147).
- ATP [cytosol] + Co2+ [periplasm] + H2O [cytosol] → ADP [cytosol] + Co2+ [cytosol] + H+ [cytosol] + Phosphate [cytosol]. Cobalt II transport via ABC system periplasm I, encoded by k141_33_147 or (k141_25_32 and k141_33_147).
- Co2+ [cytosol] + H+ [periplasm] → Co2+ [periplasm] + H+ [cytosol]. Cobalt (Co+2) transport out via proton antiport (periplasm), encoded by k141_30_34.
- H+ [periplasm] + Manganese [cytosol] → H+ [cytosol] + Manganese [periplasm]. Manganese (Mn+2) transport out via proton antiport (periplasm), encoded by k141_30_34.
- ATP [cytosol] + H2O [cytosol] + Manganese [periplasm] → ADP [cytosol] + H+ [cytosol] + Manganese [cytosol] + Phosphate [cytosol]. Manganese Mn2 transport via ABC system periplasm (EC 3.6.3.35), encoded by k141_33_221 or k141_33_503.
- ATP [cytosol] + H2O [cytosol] + Nickel [cytosol] → ADP [cytosol] + H+ [cytosol] + Nickel [periplasm] + Phosphate [cytosol]. Nickle (Ni+2) ABC transporter (periplasm) (EC 3.6.3.24), encoded by k141_14_7 or k141_22_157 or k141_22_77.
- ATP [cytosol] + H2O [cytosol] + Nickel [periplasm] → ADP [cytosol] + H+ [cytosol] + Nickel [cytosol] + Phosphate [cytosol]. Nickel transport via ABC system (uptake, periplasm) (EC 3.6.3.24), encoded by k141_30_85 or k141_30_94 or k141_33_147 or (k141_25_32 and k141_33_147) or (k141_30_57 and k141_30_87) or (k141_30_85 and k141_30_87 and k141_33_12) or (k141_30_86 and k141_30_87 and k141_33_264) or (k141_33_12 and k141_33_13 and k141_33_15).
- H+ [periplasm] + Nickel [cytosol] → H+ [cytosol] + Nickel [periplasm]. Nickle (Ni+2) transport out via proton antiport (periplasm), encoded by k141_30_34.
- ATP [cytosol] + H2O [cytosol] + Zinc [cytosol] → ADP [cytosol] + H+ [cytosol] + Phosphate [cytosol] + Zinc [periplasm]. Zinc (Zn+2) ABC transporter, efflux (periplasm) (EC 3.6.3.5), encoded by k141_14_7 or k141_22_157 or k141_22_77.
- ATP [cytosol] + H2O [cytosol] + Zinc [periplasm] → ADP [cytosol] + H+ [cytosol] + Phosphate [cytosol] + Zinc [cytosol]. Zinc (Zn+2) transport via ABC system (periplasm) (EC 3.6.3.5), encoded by k141_17_16 or k141_33_221 or k141_33_330.
- H+ [periplasm] + Zinc [cytosol] → H+ [cytosol] + Zinc [periplasm]. Zinc (Zn+2) transport out via proton antiport (periplasm), encoded by k141_30_34.

Genes: k141_14_7, k141_22_157, k141_22_77, k141_30_34, k141_22_88, k141_6_25, k141_25_32, k141_33_147, k141_33_156, k141_33_221, k141_19_4, k141_33_330, k141_33_503, k141_4_56, k141_30_25, k141_22_156, k141_22_158, k141_22_159, k141_25_36, k141_2_6, k141_30_94, k141_6_2, k141_33_137, k141_22_166, k141_30_85, k141_30_57, k141_30_87, k141_33_12, k141_30_86, k141_33_264, k141_33_13, k141_33_15, k141_22_337, k141_22_339, k141_22_338, k141_22_336, k141_33_44, k141_22_21, k141_22_250, k141_13_16, k141_17_16, k141_22_177, k141_6_37